One subsystem of KBase model GCF_000816085.1, a genome-scale metabolic model of Staphylococcus hyicus: 15 reactions and 13 genes.
The model file names no subsystems; reactions are grouped by the subsystem or pathway that their identifiers have in BiGG, VMH, KEGG or MetaCyc, so a group may be only a fragment of its pathway.

1. 5,6,7,8-tetrahydrobiopterin:NAD+ oxidoreductase, EC 1.5.1.34, 1.6.99.7
   NADH + H+ + Dihydrobiopterin ⇌ NAD + Tetrahydrobiopterin  (cytosol)
   Genes: SHYC_RS01790

2. 5,6,7,8-tetrahydrobiopterin:NADP+ oxidoreductase, EC 1.5.1.34
   NADPH + H+ + Dihydrobiopterin ⇌ NADP + Tetrahydrobiopterin  (cytosol)
   Genes: SHYC_RS01790

3. chorismate:L-glutamine aminotransferase, EC 2.6.1.85
   L-Glutamine + Chorismate ⇌ L-Glutamate + ADC  (cytosol)
   Genes: SHYC_RS09910 or SHYC_RS02140 or pabB [SHYC_RS09905]

4. 7,8-dihydropteroate:L-glutamate ligase (ADP-forming), EC 6.3.2.12, 6.3.2.17
   ATP + L-Glutamate + Dihydropteroate → ADP + Phosphate + H+ + Dihydrofolate  (cytosol)
   Genes: SHYC_RS06105

5. Tetrahydrofolate:L-glutamate gamma-ligase (ADP-forming), EC 6.3.2.17
   ATP + L-Glutamate + Tetrahydrofolate → ADP + Phosphate + H+ + THF-L-glutamate  (cytosol)
   Genes: SHYC_RS06105

6. 4-amino-4-deoxychorismate pyruvate-lyase, EC 4.1.3.38
   ADC → Pyruvate + H+ + ABEE  (cytosol)
   Genes: SHYC_RS09900

7. 2-amino-4-hydroxy-6-hydroxymethyl-7,8-dihydropteridine-diphosphate:4-aminobenzoate 2-amino-4-hydroxydihydropteridine-6-methenyltransferase, EC 2.5.1.15
   ABEE + 2-Amino-4-hydroxy-6-hydroxymethyl-7-8-dihydropteridinediphosphate → PPi + H+ + Dihydropteroate  (cytosol)
   Genes: folP [SHYC_RS10900]

8. 2-amino-4-hydroxy-6-hydroxymethyl-7,8-dihydropteridine:4-aminobenzoate 2-amino-4-hydroxydihydropteridine-6-methenyltransferase, EC 2.5.1.15
   ABEE + 6-hydroxymethyl dihydropterin ⇌ H2O + Dihydropteroate  (cytosol)
   Genes: folP [SHYC_RS10900]

9. GTP 8,9-hydrolase, EC 3.5.4.16
   H2O + GTP → Formamidopyrimidine nucleoside triphosphate  (cytosol)
   Genes: folE2 [SHYC_RS10570]

10. formamidopyrimidine nucleoside triphosphate amidohydrolase, EC 3.5.4.16
   H2O + Formamidopyrimidine nucleoside triphosphate ⇌ Formate + H+ + 2,5-Diaminopyrimidine nucleoside triphosphate  (cytosol)
   Genes: folE2 [SHYC_RS10570]

11. 2,5-Diaminopyrimidine nucleoside triphosphate mutase, EC 3.5.4.16
   2,5-Diaminopyrimidine nucleoside triphosphate ⇌ 2,5-Diamino-6-(5'-triphosphoryl-3',4'-trihydroxy-2'-oxopentyl)- amino-4-oxopyrimidine  (cytosol)
   Genes: folE2 [SHYC_RS10570]

12. 2-Amino-4-hydroxy-6-(erythro-1,2,3-trihydroxypropyl) dihydropteridine triphosphate hydrolase, EC 3.5.4.16
   2,5-Diamino-6-(5'-triphosphoryl-3',4'-trihydroxy-2'-oxopentyl)- amino-4-oxopyrimidine → H2O + 7,8-Dihydroneopterin 3'-triphosphate  (cytosol)
   Genes: folE2 [SHYC_RS10570]

13. 2-Amino-4-hydroxy-6-(erythro-1,2,3-trihydroxypropyl) dihydropteridine triphosphate phosphohydrolase (alkaline optimum), EC 3.1.3.1
   3 H2O + 7,8-Dihydroneopterin 3'-triphosphate → 3 Phosphate + 3 H+ + Dihydroneopterin  (cytosol)
   Genes: SHYC_RS01555 and SHYC_RS01545 and SHYC_RS01560

14. 2-amino-4-hydroxy-6-(D-erythro-1,2,3-trihydroxypropyl)-7,8-dihydropteridine glycolaldehyde-lyase, EC 4.1.2.25
   Dihydroneopterin ⇌ Glycolaldehyde + 6-hydroxymethyl dihydropterin  (cytosol)
   Genes: folB [SHYC_RS10895]

15. ATP:2-amino-4-hydroxy-6-hydroxymethyl-7,8-dihydropteridine 6'-pyrophosphotransferase, EC 2.7.6.3
   ATP + 6-hydroxymethyl dihydropterin ⇌ AMP + H+ + 2-Amino-4-hydroxy-6-hydroxymethyl-7-8-dihydropteridinediphosphate  (cytosol)
   Genes: folK [SHYC_RS10890]

Subsystem: Folate biosynthesis